Peptidoglycan biosynthesis in Coprococcus comes ATCC 27758
Subsystem of . (ModelSEED/MicrobiomeNotebooks), a genome-scale metabolic model of Coprococcus comes ATCC 27758. It holds 7 reactions and 5 genes.
The model file names no subsystems; reactions are grouped by the subsystem or pathway that their identifiers have in BiGG, VMH, KEGG or MetaCyc, so a group may be only a fragment of its pathway.

reaction | equation | compartment | EC | gene rule | PMID
rxn03141_c0: UDP-N-acetylmuramoyl-L-alanyl-D-glutamyl-L-lysine:alanyl-D-alanine | ATP + Ala-Ala + UDP-N-acetylmuramoyl-L-alanyl-gamma-D-glutamyl-L-lysine → ADP + Phosphate + H+ + UDPMurAc(oyl-L-Ala-D-gamma-Glu-L-Lys-D-Ala-D-Ala) | cytosol | 6.3.2.10 | GDGJDA_15190 | -
rxn03903_c0: UDPMurAc(oyl-L-Ala-D-gamma-Glu-L-Lys-D-Ala-D-Ala):undecaprenyl-phosphate phospho-N-acetylmuramoyl-pentapeptide-transferase | Undecaprenylphosphate + UDPMurAc(oyl-L-Ala-D-gamma-Glu-L-Lys-D-Ala-D-Ala) ⇌ UMP + MurAc(oyl-L-Ala-D-gamma-Glu-L-Lys-D-Ala-D-Ala)-diphospho- undecaprenol | cytosol | 2.7.8.13 | GDGJDA_04525 | -
rxn03904_c0: UDP-N-acetylmuramoyl-L-alanyl-gamma-D-glutamyl-meso-2,6-diaminopimeloyl-D-alanyl-D-alanine:undecaprenyl-phosphate phospho-N-acetylmuramoyl-pentapeptide-transferase | Undecaprenylphosphate + UDP-N-acetylmuramoyl-L-alanyl-D-glutamyl-6-carboxy-L-lysyl-D-alanyl- D-alanine ⇌ UMP + Undecaprenyl-diphospho-N-acetylmuramoyl-L-alanyl-D-glutamyl-meso-2-6-diaminopimeloyl-D-alanyl-D-alanine | cytosol | 2.7.8.13 | GDGJDA_04525 | -
rxn03408_c0: UDP-N-acetyl-D-glucosamine:undecaprenyl-diphospho-N-acetylmuramoyl-L-alanyl-gamma-D-glutamyl-meso-2,6-diaminopimeloyl-D-alanyl-D-alanine 4-beta-N-acetylglucosaminlytransferase | UDP-N-acetylglucosamine + Undecaprenyl-diphospho-N-acetylmuramoyl-L-alanyl-D-glutamyl-meso-2-6-diaminopimeloyl-D-alanyl-D-alanine ⇌ UDP + Undecaprenyl-diphospho-N-acetylmuramoyl--N-acetylglucosamine-L-ala-D-glu-meso-2-6-diaminopimeloyl-D-ala-D-ala | cytosol | 2.4.1.227 | GDGJDA_00410 | -
rxn03933_c0: UDP-N-acetyl-D-glucosamine:N-acetyl-alpha-D-muramyl(oyl-L-Ala-gamma-D-Glu-L-Lys-D-Ala-D-Ala)-diphosphoundecaprenol 4-beta-N-acetylglucosaminlytransferase | UDP-N-acetylglucosamine + MurAc(oyl-L-Ala-D-gamma-Glu-L-Lys-D-Ala-D-Ala)-diphospho- undecaprenol ⇌ UDP + Undecaprenyl-diphospho-N-acetylmuramoyl-(N-acetylglucosamine)-L-alanyl-gamma-D-glutamyl-L-lysyl-D-alanyl-D-alanine | cytosol | 2.4.1.227 | GDGJDA_00410 | -
rxn03407_c0: Undecaprenyl-diphospho-N-acetylmuramoyl-(N-acetylglucosamine)-L-alanyl-gamma-D-glutamyl-L-lysyl-D-alanyl-D-alanine:ammonia ligase (ADP-forming) | ATP + NH3 + Undecaprenyl-diphospho-N-acetylmuramoyl-(N-acetylglucosamine)-L-alanyl-gamma-D-glutamyl-L-lysyl-D-alanyl-D-alanine → ADP + Phosphate + H+ + Undecaprenyl-diphospho-N-acetylmuramoyl-(N-acetylglucosamine)-L-alanyl-D-isoglutaminyl-L-lysyl-D-alanyl-D-alanine | cytosol | 6.3.5.- | GDGJDA_11910 | -
rxn03901_c0: Undecaprenyl-diphosphate phosphohydrolase | H2O + Bactoprenyl diphosphate → Phosphate + 2 H+ + Undecaprenylphosphate | cytosol | 3.6.1.27 | GDGJDA_02810 | -

Genes: GDGJDA_00410, GDGJDA_04525, GDGJDA_11910, GDGJDA_15190, GDGJDA_02810